Nicotinate and Nicotinamide in an organism or community that the file does not name
Subsystem of P. fluorescens SBW25 genome-scale model (Fxe/biomodels), a genome-scale metabolic model of an organism or community that the file does not name. It holds 16 reactions.

- 3-cyanopyridine + H2O <=> nicotinamide in the cytoplasm. nitrile hydratase (cobalt-containing) (EC 4.2.1.84), no gene assigned.
- H2O + nicotinamide <=> ammonia + nicotinate in the cytoplasm. putative amidase__putative amidase__putative amidase__putative amidase__putative amidase__putative amidase__Amidase (EC 3.5.1.4), no gene assigned.
- 5-phosphoribosyl 1-pyrophosphate + nicotinate => diphosphate + nicotinate nucleotide in the cytoplasm. nicotinate phosphoribosyltransferase__nicotinate phosphoribosyltransferase (ec 2.4.2.11) (naprtase), no gene assigned.
- ATP + nicotinate nucleotide => deamido-NAD + diphosphate in the cytoplasm. putative nicotinate-nucleotide adenylyltransferase (EC 2.7.7.18), no gene assigned.
- ammonia + ATP + deamido-NAD => AMP + diphosphate + NAD+ in the cytoplasm. NH(3)-dependent NAD(+) synthetase__NH(3)-dependent NAD(+) synthetase (EC 6.3.1.5), no gene assigned.
- dimethylbenzimidazole + nicotinate nucleotide => alpha-ribazole-5'-P + nicotinate in the cytoplasm. putative nicotinate-nucleotide--dimethylbenzimidazole phosphoribosyltransferase (EC 2.4.2.21), no gene assigned.
- 6-(2-amino-2-carboxyethyl)-7,8-dioxo-1,2,3,4,5,6,7,8-octahydroquinoline 2,4-dicarboxylate + 3 O2 => 4,5-dioxo-3alpha,4,5,6,7,8,9,9beta-octahydro-1H pyrrolo[2,3-f]quinoline-2,7,9-tricarboxylate + 2 H2O + 2 H2O2 in the cytoplasm. pyrroloquinoline-quinone synthase (EC 1.3.3.11), no gene assigned.
- ATP + NAD+ => ADP + NADP+ in the cytoplasm. NAD kinase (EC 2.7.1.23), no gene assigned.
- L-aspartate + O2 => H2O2 + iminoaspartate in the cytoplasm. L-aspartate oxidase (complex) (EC 1.4.3.-), no gene assigned.
- dihydroxy-acetone-phosphate + iminoaspartate => 2 H2O + phosphate + quinolinate in the cytoplasm. NadA; quinolinate synthetase A, no gene assigned.
- 5-phosphoribosyl 1-pyrophosphate + quinolinate => CO2 + diphosphate + nicotinate nucleotide in the cytoplasm. nicotinate-nucleotide pyrophosphorylase (EC 2.4.2.19), no gene assigned.
- H2O + NAD+ <=> AMP + nicotinamide mononucleotide in the cytoplasm. putative NADH pyrophosphatase (EC 3.6.1.22), no gene assigned.
- NAD+ + NADPH => NADH + NADP+ in the cytoplasm. soluble pyridine nucleotide transhydrogenase__NAD(P) transhydrogenase (EC 1.6.1.1), no gene assigned.
- H2O + NADH <=> AMP + NMNH in the cytoplasm. putative NADH pyrophosphatase (EC 3.6.1.9), no gene assigned.
- H2O + NADP+ => NAD+ + phosphate in the cytoplasm. acid phosphatase (EC 3.1.3.2), no gene assigned.
- H2O + nicotinamide riboside => D-ribose + nicotinamide in the cytoplasm. putative inosine-uridine preferring nucleoside hydrolase (EC 3.2.2.1), no gene assigned.